# Cardiolipin Biosynthesis CL(18:1(9Z)/22:5(7Z,10Z,13Z,16Z,19Z)/16:1(9Z)/20:5(5Z,8Z,11Z,14Z,17Z)) (SMP0293567)

Organism: Mus musculus
Category: Metabolite Pathway / Metabolic

## Description
Cardiolipin (CL) is an important component of the inner mitochondrial membrane where it constitutes about 20% of the total lipid composition. It is essential for the optimal function of numerous enzymes that are involved in mitochondrial energy metabolism (Wikipedia). Cardiolipin biosynthesis occurs mainly in the mitochondria, but there also exists an alternative synthesis route for CDP-diacylglycerol that takes place in the endoplasmic reticulum. This second route may supplement this pathway. All membrane-localized enzymes are coloured dark green in the image. First, dihydroxyacetone phosphate (or glycerone phosphate) from glycolysis is used by the cytosolic enzyme glycerol-3-phosphate dehydrogenase [NAD(+)] to synthesize sn-glycerol 3-phosphate. Second, the mitochondrial outer membrane enzyme glycerol-3-phosphate acyltransferase esterifies an acyl-group to the sn-1 position of sn-glycerol 3-phosphate to form 1-acyl-sn-glycerol 3-phosphate (lysophosphatidic acid or LPA). Third, the enzyme 1-acyl-sn-glycerol-3-phosphate acyltransferase converts LPA into phosphatidic acid (PA or 1,2-diacyl-sn-glycerol 3-phosphate) by esterifying an acyl-group to the sn-2 position of the glycerol backbone. PA is then transferred to the inner mitochondrial membrane to continue cardiolipin synthesis. Fourth, magnesium-dependent phosphatidate cytidylyltransferase catalyzes the conversion of PA into CDP-diacylglycerol. Fifth, CDP-diacylglycerol--glycerol-3-phosphate 3-phosphatidyltransferase synthesizes phosphatidylglycerophosphate (PGP). Sixth, phosphatidylglycerophosphatase and protein-tyrosine phosphatase dephosphorylates PGP to form phosphatidylglycerol (PG). Last, cardiolipin synthase catalyzes the synthesis of cardiolipin by transferring a phosphatidyl group from a second CDP-diacylglycerol to PG. It requires a divalent metal cation cofactor.

## Reactions among these elements
1. Dihydroxyacetone phosphate + NADH => Glycerol 3-phosphate + NAD; enzyme: Glycerol-3-phosphate dehydrogenase [NAD(+)], cytoplasmic (Gpd1)
2. Oleoyl-CoA + Glycerol 3-phosphate => Coenzyme A + LysoPA(18:1(9Z)/0:0); enzyme: Glycerol-3-phosphate acyltransferase (Gpam), glycerol-3-phosphate acyltransferase
3. LysoPA(18:1(9Z)/0:0) + Clupanodonoyl-CoA => PA(18:1(9Z)/22:5(7Z,10Z,13Z,16Z,19Z)) + Coenzyme A; enzyme: 1-Acyl-sn-glycerol-3-phosphate acyltransferase epsilon (Agpat5)
4. Cytidine triphosphate + PA(18:1(9Z)/22:5(7Z,10Z,13Z,16Z,19Z)) => Pyrophosphate + CDP-DG(18:1(9Z)/22:5(7Z,10Z,13Z,16Z,19Z)); enzyme: Phosphatidate cytidylyltransferase 2 (Cds2)
5. CDP-DG(18:1(9Z)/22:5(7Z,10Z,13Z,16Z,19Z)) + Glycerol 3-phosphate => PGP(18:1(9Z)/22:5(7Z,10Z,13Z,16Z,19Z)) + Cytidine monophosphate; enzyme: CDP-diacylglycerol--glycerol-3-phosphate 3-phosphatidyltransferase, mitochondrial (Pgs1)

## Proteins
Glycerol-3-phosphate dehydrogenase [NAD(+)], cytoplasmic (Gpd1, P13707); Glycerol-3-phosphate dehydrogenase [NAD(+)], cytoplasmic (Gpd1, Q5DTS5); 1-Acyl-sn-glycerol-3-phosphate acyltransferase epsilon (Agpat5, Q9D1E8); 1-acyl-sn-glycerol-3-phosphate acyltransferase epsilon (Agpat5, Q8CGN6); Phosphatidate cytidylyltransferase 2 (Cds2, Q99L43); Phosphatidate cytidylyltransferase 2 (Cds2, Q6NSU1); CDP-diacylglycerol--glycerol-3-phosphate 3-phosphatidyltransferase, mitochondrial (Pgs1, Q8BHF7); CDP-diacylglycerol--glycerol-3-phosphate 3-phosphatidyltransferase, mitochondrial (Pgs1, Q8R4R7); Phosphatidylglycerophosphatase and protein-tyrosine phosphatase 1 (Ptpmt1, Q66GT5); Phosphatidylglycerophosphatase and protein-tyrosine phosphatase 1 (Ptpmt1, Q9D622); Glycerol-3-phosphate acyltransferase; Cardiolipin synthase

## Genes in the diagram
Gpam, Crls1

## Metabolites
CDP-DG(16:1(9Z)/20:5(5Z,8Z,11Z,14Z,17Z)); CDP-DG(18:1(9Z)/22:5(7Z,10Z,13Z,16Z,19Z)); Clupanodonoyl-CoA; Coenzyme A; Cytidine monophosphate; Cytidine triphosphate; Dihydroxyacetone phosphate; Glycerol 3-phosphate; Hydrogen Ion; LysoPA(18:1(9Z)/0:0); NAD; NADH; Oleoyl-CoA; PA(18:1(9Z)/22:5(7Z,10Z,13Z,16Z,19Z)); PG(16:0/16:0); PGP(18:1(9Z)/22:5(7Z,10Z,13Z,16Z,19Z)); Phosphate; Pyrophosphate; Water

## References
PMID 3027100, PMID 3755721, PMID 3015943, PMID 1721057, PMID 16682971, PMID 16141072